Glyoxylate and dicarboxylate metabolism in Mycobacterium paraintracellulare
Subsystem of 1138383.25 (emmamglass/ProbioticsAndWomensHealth), a genome-scale metabolic model of Mycobacterium paraintracellulare. It holds 13 reactions and 43 genes.
The model file names no subsystems; reactions are grouped by the subsystem or pathway that their identifiers have in BiGG, VMH, KEGG or MetaCyc, so a group may be only a fragment of its pathway.
The model names genes by KEGG entries, such as cap:CLDAP_39200. These are probably homologs, not this organism's own genes.

reaction | equation | compartment | EC | gene rule | PMID
rxn19763_c: Aminomethyltransferase | Glycine + Tetrahydrofolate + NAD ⇌ NADH + CO2 + NH3 + 5-10-Methylenetetrahydrofolate | cytosol | 1.4.4.2, 1.8.1.4, 2.1.2.10 | cap:CLDAP_39200 or mir:OCQ_25720 or cox:E0W60_31765 or cthm:CFE_2278 or mia:OCU_22490 or mit:OCO_45820 or mdx:BTO20_29355 or gsb:GSUB_12350 or mit:OCO_27210 or abae:CL176_03720 or mmas:MYMAC_006077 | -
rxn01015_c: Hydroxypyruvate Aldose-Ketose-Isomerase | Hydroxypyruvate ⇌ Tartronate semialdehyde | cytosol | 5.3.1.22 | paut:Pdca_36570 | -
rxn31381_c: CAT | 2 H2O2 → 2 H2O + O2 | cytosol | 1.11.1.21, 1.11.1.6 | mir:OCQ_40330 or mid:MIP_05054 or scya:EJ357_38980 or rsa:RSal33209_0845 | -
rxn03440_c: rxn03440 | L-erythro-3-Methylmalyl-CoA ⇌ Mesaconyl-CoA + H2O | cytosol | 4.2.1.148 | cyy:CPC19_06535 | -
rxn30763_c: (3R)-3-Hydroxybutanoyl-CoA hydro-lyase | (R)-3-Hydroxybutanoyl-CoA ⇌ H2O + Crotonyl-CoA | cytosol | 4.2.1.55 | mxa:MXAN_3019 or rbm:TEF_02605 or ibu:IB211_00613 or dwd:DSCW_55620 or gom:D7316_03230 | -
rxn16825_c: (2S)-ethylmalonyl-CoA epimerase | Ethylmalonyl-CoA ⇌ (2R)-ethylmalonyl-CoA | cytosol | 5.1.99.1 | mir:OCQ_17490 or mit:OCO_16060 or mchi:AN480_12330 | -
rxn35247_c: Phosphoglycolate Phosphatase, Glyoxysomal | 2-Phosphoglycolate + H2O → Phosphate + Glycolate | cytosol | 3.1.3.18 | cgy:CGLY_10085 or mir:OCQ_21040 | -
rxn34231_c: (S)-2-Hydroxy-Acid Oxidase | O2 + Glycolate → H2O2 + Glyoxalate | cytosol | 1.1.3.15 | mid:MIP_03016 or myo:OEM_13190 | -
rxn38159_c: ICL | D-threo-Isocitric acid ⇌ Succinate + Glyoxalate | cytosol | 4.1.3.1 | mit:OCO_45770 or mia:OCU_26010 | -
rxn01135_c: Oxalate:CoA ligase (AMP-forming) | Oxalate + ATP + CoA → Oxalyl-CoA + PPi + AMP + H+ | cytosol | 6.2.1.8 | shy:SHJG_1066 | -
rxn01395_c: Oxalyl-Coa Carboxy-Lyase (Formyl-Coa-Forming) | H+ + Oxalyl-CoA → Formyl-CoA + CO2 | cytosol | 4.1.1.8 | mit:OCO_50210 | -
rxn34248_c: Oxalate Decarboxylase | H+ + Oxalate → CO2 + Formate | cytosol | 4.1.1.2 | rpt:Rpal_1526 | -
rxn33328_c: Nad+ Oxidoreductase | NAD + Formate → NADH + CO2 | cytosol | 1.17.1.9, 1.2.1.2 | msm:MSMEG_3521 or mvq:MYVA_4223 or mcb:Mycch_3840 or dsf:UWK_01281 or bih:BIP78_0424 or fer:FNB15_07535 or mir:OCQ_49410 or rlu:RLEG12_29635 or art:Arth_3721 | -

Genes: cap:CLDAP_39200, mir:OCQ_25720, cox:E0W60_31765, cthm:CFE_2278, mia:OCU_22490, mit:OCO_45820, mdx:BTO20_29355, gsb:GSUB_12350, mit:OCO_27210, abae:CL176_03720, mmas:MYMAC_006077, paut:Pdca_36570, mir:OCQ_40330, mid:MIP_05054, scya:EJ357_38980, rsa:RSal33209_0845, msm:MSMEG_3521, mvq:MYVA_4223, mcb:Mycch_3840, dsf:UWK_01281, bih:BIP78_0424, fer:FNB15_07535, mir:OCQ_49410, rlu:RLEG12_29635, art:Arth_3721, cyy:CPC19_06535, mxa:MXAN_3019, rbm:TEF_02605, ibu:IB211_00613, dwd:DSCW_55620, gom:D7316_03230, mid:MIP_03016, myo:OEM_13190, mir:OCQ_17490, mit:OCO_16060, mchi:AN480_12330, cgy:CGLY_10085, mir:OCQ_21040, shy:SHJG_1066, mit:OCO_45770, mia:OCU_26010, mit:OCO_50210, rpt:Rpal_1526